One subsystem of GEM_coregene_L_vaginalis_in_MRS (Wannesvb/2025_GEMS_syncom_vagina), a genome-scale metabolic model of Limosilactobacillus vaginalis: 5 reactions and 3 genes.
The model file names no subsystems; reactions are grouped by the subsystem or pathway that their identifiers have in BiGG, VMH, KEGG or MetaCyc, so a group may be only a fragment of its pathway.

reaction | equation | compartment | EC | gene rule | PMID
Alanine glyoxylate aminotransferase  irreversible | L-Alanine + Glyoxylate ⇌ Glycine + Pyruvate | cytosol | 2.6.1.44 | - | -
Glycine hydroxymethyltransferase, reversible | L-Serine + 5,6,7,8-Tetrahydrofolate ⇌ Glycine + H2O + 5,10-Methylenetetrahydrofolate | cytosol | 2.1.2.1 | GCF_027156625_1_ASM2715662v1_protein_faa_WP_098045244_1 | -
D-serine dehydrogenase | NADP+ + D-Serine ⇌ 2-Aminomalonate semialdehyde + H+ + NADPH | cytosol | - | GCF_027154405_1_ASM2715440v1_protein_faa_WP_003716892_1 | -
L-serine dehydrogenase | NADP+ + L-Serine ⇌ 2-Aminomalonate semialdehyde + H+ + NADPH | cytosol | 1.1.1.276 | GCF_027154405_1_ASM2715440v1_protein_faa_WP_003716892_1 | -
Homoserine dehydrogenase  NADH   irreversible | L-Aspartate 4-semialdehyde + H+ + NADH → L-Homoserine + NAD+ | cytosol | 1.1.1.3 | GCF_947381825_1_I18_protein_faa_WP_269028192_1 | -

Genes: GCF_027154405_1_ASM2715440v1_protein_faa_WP_003716892_1, GCF_027156625_1_ASM2715662v1_protein_faa_WP_098045244_1, GCF_947381825_1_I18_protein_faa_WP_269028192_1

Subsystem: Glycine and Serine Metabolism